Glycosphingolipid metabolism in Homo sapiens
Subsystem of recon3d_qflux (kemplab/FBA-pipeline), a genome-scale metabolic model of Homo sapiens. It holds 115 reactions and 58 genes.

1. N-Acylsphingosine Galactosyltransferase, EC 2.4.1.47
   Uridine-5'-Diphosphate-D-Galactose + N-Acylsphingosine → H+ + Uridine Diphosphate + D-Galactosyl-N-Acylsphingosine  (extracellular space)
   Note: IT - fixed proton

2. N-Acylsphingosine Galactosyltransferase, EC 2.4.1.47
   Uridine-5'-Diphosphate-D-Galactose + N-Acylsphingosine → H+ + Uridine Diphosphate + D-Galactosyl-N-Acylsphingosine  (Golgi apparatus)

3. RE2666G
   Uridine-5'-Diphosphate-D-Galactose + D-Galactosyl-N-Acylsphingosine → H+ + Uridine Diphosphate + Digalactosylceramide  (Golgi apparatus)
   Genes: B4GALT6

4. N-Acylsphingosine Galactosyltransferase, EC 2.4.1.47
   Uridine-5'-Diphosphate-D-Galactose + N-Acylsphingosine → H+ + Uridine Diphosphate + D-Galactosyl-N-Acylsphingosine  (nucleus)
   Note: IT - fixed proton

5. N-Acylsphingosine Galactosyltransferase, EC 2.4.1.47
   N-Acylsphingosine + Uridine-5'-Diphosphate-D-Galactose → H+ + Uridine Diphosphate + D-Galactosyl-N-Acylsphingosine  (endoplasmic reticulum)
   Genes: (UGT8) or (B4GALT6)
   Note: IT - fixed proton

6. RE2680, EC 5.1.99.4
   Uridine-5'-Diphosphate-D-Galactose + D-Glucosyl-N-Acylsphingosine → H+ + Uridine Diphosphate + Beta-D-Galactosyl-1,4-Beta-D-Glucosylceramide  (cytosol)

7. Galactosylceramide Sulfotransferase, EC 2.8.2.11
   3'-Phosphoadenylyl Sulfate + Beta-D-Galactosyl-1,4-Beta-D-Glucosylceramide → Adenosine 3,5-Bismonophosphate + Lactosylceramide Sulfate  (cytosol)
   Genes: (SULT1A3) or (GAL3ST1)

8. UDP-Alpha-D-Galactose:Sphingosine 1-Beta-Galactosyltransferase, EC 2.4.1.23
   Uridine-5'-Diphosphate-D-Galactose + Sphingosine ⇌ H+ + Uridine Diphosphate + Psychosine  (cytosol)
   KEGG R01928

9. Galactosylceramide Sulfotransferase, EC 2.8.2.11
   3'-Phosphoadenylyl Sulfate + Psychosine → H+ + Adenosine 3,5-Bismonophosphate + Psychosine Sulfate  (cytosol)
   Genes: (SULT1A3) or (GAL3ST1)

10. RE2680G, EC 5.1.99.4
   Uridine-5'-Diphosphate-D-Galactose + D-Glucosyl-N-Acylsphingosine → H+ + Uridine Diphosphate + Beta-D-Galactosyl-1,4-Beta-D-Glucosylceramide  (Golgi apparatus)
   Genes: B4GALT6

11. Galactosylceramidase, EC 3.2.1.46
   H2O + Psychosine → Sphingosine + D-Galactose  (lysosome)
   Genes: GALC

12. Galactosylceramide Sulfotransferase, EC 2.8.2.11
   3'-Phosphoadenylyl Sulfate + Psychosine → H+ + Adenosine 3,5-Bismonophosphate + Psychosine Sulfate  (Golgi apparatus)
   Genes: GAL3ST1

13. Galactosylceramide Sulfotransferase, EC 2.8.2.11
   Galactosyl Glucosyl Ceramide + 3'-Phosphoadenylyl Sulfate → Adenosine 3,5-Bismonophosphate + Lactosylceramide Sulfate  (Golgi apparatus)
   Genes: GAL3ST1

14. Re2675C2, EC 2.7.1.91
   Oxygen + H+ + NADPH + Dihydroceramide → 2 H2O + NADP+ + N-Acylsphingosine  (cytosol)
   Note: taken from adipocyte model

15. N-Acylsphingosine Galactosyltransferase, EC 2.4.1.47
   Uridine-5'-Diphosphate-D-Galactose + N-Acylsphingosine → H+ + Uridine Diphosphate + D-Galactosyl-N-Acylsphingosine  (cytosol)

16. RE2666
   Uridine-5'-Diphosphate-D-Galactose + D-Galactosyl-N-Acylsphingosine → H+ + Uridine Diphosphate + Digalactosylceramide  (cytosol)

17. Acylneuraminyl Hydrolase, EC 3.2.1.18
   H2O + N-Acetylneuraminyl-Galactosylceramide → H+ + N-Acetylneuraminate + D-Galactosyl-N-Acylsphingosine  (lysosome)
   Genes: (NEU3) or (NEU4) or (NEU1) or (NEU2) or (TICRR)
   KEGG R04018

18. Galactosylceramide Sulfotransferase, EC 2.8.2.11
   D-Galactosyl-N-Acylsphingosine + 3'-Phosphoadenylyl Sulfate → Sulfatide Galactocerebroside + Adenosine 3,5-Bismonophosphate  (lysosome)
   Genes: GAL3ST1
   KEGG R04017

19. Galactosylceramidase, EC 3.2.1.46
   H2O + D-Galactosyl-N-Acylsphingosine → N-Acylsphingosine + D-Glucose  (lysosome)
   Genes: GALC

20. Alpha-Galactosidase, EC 3.2.1.22
   H2O + Trihexosyl Ceramide → Galactosyl Glucosyl Ceramide + D-Galactose  (cytosol)
   Genes: GLA
   KEGG R05961

21. (N-Acetylneuraminyl)-Galactosylglucosylceramide N-Acetylgalactosaminyltransferase, EC 2.4.1.92
   Galactosyl Glucosyl Ceramide + Uridine-5'-Diphosphate-N-Acetyl-D-Galactosamine → H+ + Uridine Diphosphate + Gibberellin A2  (cytosol)
   Genes: B4GALNT1
   KEGG R05938

22. Ganglioside Galactosyltransferase, EC 2.4.1.62
   Uridine-5'-Diphosphate-D-Galactose + Gibberellin A2 → H+ + Uridine Diphosphate + Gibberellin A1  (cytosol)
   Genes: B3GALT4
   KEGG R05956

23. Beta-Galactoside Alpha-2, 3-Sialyltransferase, EC 2.4.99.4
   Cytidine-5'-Monophosphate-N-Acetyl-Beta-Neuraminate + Gibberellin A1 → H+ + Cytidine 5'-Monophosphate + Gm1B  (cytosol)
   Genes: (ST3GAL1) or (ST3GAL2) or (ST3GAL4)
   KEGG R05957

24. HMR 0822, EC 2.4.99.-
   Cytidine-5'-Monophosphate-N-Acetyl-Beta-Neuraminate + Gm1B → H+ + Cytidine 5'-Monophosphate + Gd1C  (cytosol)
   Genes: ST8SIA5
   KEGG R05958

25. HMR 0823, EC 2.4.99.7
   Cytidine-5'-Monophosphate-N-Acetyl-Beta-Neuraminate + Gm1B → H+ + Cytidine 5'-Monophosphate + N-Acetylneuraminosyl-D-Galactosyl-N-Acetyl-D-Galactosaminyl-(N-Acetylneuraminosyl)-D-Galactosyl-D-Glucosylceramide Dianion  (cytosol)
   Genes: (ST6GALNAC3) or (ST6GALNAC4) or (ST6GALNAC6) or (ST6GALNAC5)
   KEGG R05959

26. HMR 0839, EC 2.4.99.-
   Cytidine-5'-Monophosphate-N-Acetyl-Beta-Neuraminate + N-Acetylneuraminosyl-D-Galactosyl-N-Acetyl-D-Galactosaminyl-(N-Acetylneuraminosyl)-D-Galactosyl-D-Glucosylceramide Dianion → H+ + Cytidine 5'-Monophosphate + Gt1A  (cytosol)
   Genes: ST8SIA5
   KEGG R05943

27. Alpha-N-Acetylneuraminate Alpha-2, 8-Sialyltransferase, EC 2.4.99.8
   Cytidine-5'-Monophosphate-N-Acetyl-Beta-Neuraminate + Gt1A → H+ + Cytidine 5'-Monophosphate + Gq1B  (cytosol)
   Genes: ST8SIA1
   KEGG R05995

28. Exo-Alpha-Sialidase, EC 3.2.1.18
   H2O + Gq1B → N-Acetylneuraminate + Gt1B  (cytosol)
   Genes: (NEU3) or (NEU4) or (NEU1) or (NEU2)
   KEGG R05996

29. HMR 0846, EC 2.4.99.-
   Cytidine-5'-Monophosphate-N-Acetyl-Beta-Neuraminate + Gt1B → H+ + Cytidine 5'-Monophosphate + Gq1B  (cytosol)
   Genes: ST8SIA5
   KEGG R05950

30. HMR 0848, EC 2.4.99.-
   Cytidine-5'-Monophosphate-N-Acetyl-Beta-Neuraminate + Gt1B → H+ + Cytidine 5'-Monophosphate + Gq1Balpha  (cytosol)
   Genes: ST6GALNAC6
   KEGG R05951

31. HMR_0840, EC 2.4.99.-
   Cytidine-5'-Monophosphate-N-Acetyl-Beta-Neuraminate + N-Acetylneuraminosyl-D-Galactosyl-N-Acetyl-D-Galactosaminyl-(N-Acetylneuraminosyl)-D-Galactosyl-D-Glucosylceramide Dianion → H+ + Cytidine 5'-Monophosphate + Gt1Aalpha  (cytosol)
   Genes: ST6GALNAC6
   KEGG R05945

32. Alpha-N-Acetylneuraminate Alpha-2, 8-Sialyltransferase, EC 2.4.99.8
   Cytidine-5'-Monophosphate-N-Acetyl-Beta-Neuraminate + N-Acetylneuraminosyl-D-Galactosyl-N-Acetyl-D-Galactosaminyl-(N-Acetylneuraminosyl)-D-Galactosyl-D-Glucosylceramide Dianion → H+ + Cytidine 5'-Monophosphate + Gt1B  (cytosol)
   Genes: ST8SIA1
   KEGG R06000

33. Beta-Galactosidase, EC 3.2.1.23
   H2O + Gibberellin A1 → D-Galactose + Gibberellin A2  (cytosol)
   Genes: (GLB1) or (LCT) or (GLB1L)
   KEGG R05994

34. Beta-N-Acetylhexosaminidase, EC 3.2.1.52
   H2O + Gibberellin A2 → Galactosyl Glucosyl Ceramide + N-Acetyl-D-Galactosamine  (cytosol)
   Genes: (HEXD) or (HEXA) or (HEXB)
   KEGG R06001

35. Lactosylceramide Alpha-2, 3-Sialyltransferase, EC 2.4.99.9
   Galactosyl Glucosyl Ceramide + Cytidine-5'-Monophosphate-N-Acetyl-Beta-Neuraminate → H+ + Cytidine 5'-Monophosphate + Alpha-N-Acetylneuraminosyl-(2->3)-Beta-D-Galactosyl-(1->4)-Beta-D-Glucosylceramide  (cytosol)
   Genes: ST3GAL5
   KEGG R05937

36. Exo-Alpha-Sialidase, EC 3.2.1.18
   H2O + Alpha-N-Acetylneuraminosyl-(2->3)-Beta-D-Galactosyl-(1->4)-Beta-D-Glucosylceramide → Galactosyl Glucosyl Ceramide + N-Acetylneuraminate  (cytosol)
   Genes: (NEU3) or (NEU4) or (NEU1) or (NEU2)
   KEGG R05999

37. Lactosylceramide 1, 3-N-Acetyl-Beta-D-Glucosaminyltransferase, EC 2.4.1.206
   Galactosyl Glucosyl Ceramide + Uridine-5'-Diphosphate-N-Acetyl-Alpha-D-Glucosamine → H+ + Uridine Diphosphate + Lactotriaosylceramide  (cytosol)
   Genes: B3GNT5
   KEGG R05971

38. Glucosaminylgalactosylglucosylceramide Beta-Galactosyltransferase, EC 2.4.1.86
   Uridine-5'-Diphosphate-D-Galactose + Lactotriaosylceramide → H+ + Uridine Diphosphate + D-Glucosylceramide  (cytosol)
   Genes: (B3GALT5) or (B3GALT2) or (B3GALT1)
   KEGG R06006

39. N-Acetyllactosaminide Alpha-2, 3-Sialyltransferase, EC 2.4.99.6
   Cytidine-5'-Monophosphate-N-Acetyl-Beta-Neuraminate + D-Glucosylceramide → Cytidine 5'-Monophosphate + IV3-a-Neu5Ac-Lc4Cer ((Gal)2 (Glc)1 (GlcNAc)1 (Neu5Ac)1 (Cer)1)  (cytosol)
   Genes: (ST3GAL4) or (ST3GAL3)
   KEGG R06153

40. 3-Galactosyl-N-Acetylglucosaminide 4-Alpha-L-Fucosyltransferase, EC 2.4.1.65
   Guanosine-5'-Diphosphate-L-Fucose + IV3-a-Neu5Ac-Lc4Cer ((Gal)2 (Glc)1 (GlcNAc)1 (Neu5Ac)1 (Cer)1) → GDP + IV3-a-Neu5Ac,III4-a-Fuc-Lc4Cer ((Gal)2 (Glc)1 (GlcNAc)1 (LFuc)1 (Neu5Ac)1 (Cer)1)  (cytosol)
   Genes: (FUT3) or (FUT5) or (FUT6)
   KEGG R06165

41. 3-Galactosyl-N-Acetylglucosaminide 4-Alpha-L-Fucosyltransferase, EC 2.4.1.65
   H+ + GDP + (Gal)3 (Glc)1 (GlcNac)1 (LFuc)2 (Cer)1 ⇌ Guanosine-5'-Diphosphate-L-Fucose + Gal-Alpha1->3(Fuc-Alpha1->2)Gal-Beta1->3GlcNac-Beta1->3LacCer  (cytosol)
   Genes: (FUT3) or (FUT5) or (FUT6)
   KEGG R06164

42. Galactoside 2-Alpha-L-Fucosyltransferase, EC 2.4.1.69
   Guanosine-5'-Diphosphate-L-Fucose + Galactosylgloboside → GDP + Globo-H ((Gal)3 (GalNAc)1 (Glc)1 (LFuc)1 (Cer)1)  (cytosol)
   Genes: (FUT1) or (FUT2)
   KEGG R05968

43. HMR_0863, EC 2.4.1.65
   Guanosine-5'-Diphosphate-L-Fucose + D-Glucosylceramide → H+ + GDP + Lea glycolipid ((Gal)2 (Glc)1 (GlcNAc)1 (LFuc)1 (Cer)1)  (cytosol)
   Genes: (FUT3) or (FUT5) or (FUT6)
   KEGG R06155

44. Galactoside 2-Alpha-L-Fucosyltransferase, EC 2.4.1.69
   Guanosine-5'-Diphosphate-L-Fucose + D-Glucosylceramide → H+ + GDP + Fuc-alpha1->2Gal-beta1->3GlcNAc-beta1->3Gal-beta1->4Glc-beta1-1'Cer  (cytosol)
   Genes: (FUT1) or (FUT2)
   KEGG R06156

45. HMR 0867, EC 2.4.1.40
   Uridine-5'-Diphosphate-N-Acetyl-D-Galactosamine + Fuc-alpha1->2Gal-beta1->3GlcNAc-beta1->3Gal-beta1->4Glc-beta1-1'Cer → H+ + Uridine Diphosphate + Type Ia Glycolipid  (cytosol)
   Genes: ABO
   KEGG R06167

46. 3-Galactosyl-N-Acetylglucosaminide 4-Alpha-L-Fucosyltransferase, EC 2.4.1.65
   Guanosine-5'-Diphosphate-L-Fucose + Type Ia Glycolipid → H+ + GDP + (Gal)2 (GalNac)1 (Glc)1 (GlcNac)1 (LFuc)2 (Cer)1  (cytosol)
   Genes: (FUT3) or (FUT5) or (FUT6)
   KEGG R06162

47. Fucosylgalactoside 3-Alpha-Galactosyltransferase, EC 2.4.1.37
   Uridine-5'-Diphosphate-D-Galactose + Fuc-alpha1->2Gal-beta1->3GlcNAc-beta1->3Gal-beta1->4Glc-beta1-1'Cer → H+ + Uridine Diphosphate + Gal-Alpha1->3(Fuc-Alpha1->2)Gal-Beta1->3GlcNac-Beta1->3LacCer  (cytosol)
   Genes: ABO
   KEGG R06168

48. 3-Galactosyl-N-Acetylglucosaminide 4-Alpha-L-Fucosyltransferase, EC 2.4.1.65
   Guanosine-5'-Diphosphate-L-Fucose + Fuc-alpha1->2Gal-beta1->3GlcNAc-beta1->3Gal-beta1->4Glc-beta1-1'Cer → GDP + Leb glycolipid ((Gal)2 (Glc)1 (GlcNAc)1 (LFuc)2 (Cer)1)  (cytosol)
   Genes: (FUT3) or (FUT5) or (FUT6)
   KEGG R06163

49. Galactoside 2-Alpha-L-Fucosyltransferase, EC 2.4.1.69
   Guanosine-5'-Diphosphate-L-Fucose + (Gal)3 (Glc)1 (GlcNac)1 (Cer)1 → GDP + Gal-Alpha1->3(Fuc-Alpha1->2)Gal-Beta1->3GlcNac-Beta1->3LacCer  (cytosol)
   Genes: (FUT1) or (FUT2)
   KEGG R06170

50. 4-Galactosyl-N-Acetylglucosaminide 3-Alpha-L-Fucosyltransferase, EC 2.4.1.152
   Guanosine-5'-Diphosphate-L-Fucose + Alpha-N-Acetylneuraminyl-2,3-Beta-D-Galactosyl-1,4-N-Acetyl-Beta-D-Glucosaminyl-1,3-Beta-D-Galactosyl-1,4-D-Glucosylceramide → H+ + GDP + Iv3-A-Neuac,Iii3-A-Fuc-Nlc4Cer  (cytosol)
   Genes: (FUT9) or (FUT4) or (FUT7)
   KEGG R06075

51. Galactoside 2-Alpha-L-Fucosyltransferase, EC 2.4.1.69
   Guanosine-5'-Diphosphate-L-Fucose + NLc5Cer ((Gal)3 (Glc)1 (GlcNAc)1 (Cer)1) → GDP + Type II B Antigen  (cytosol)
   Genes: (FUT1) or (FUT2)
   KEGG R06027

52. 4-Galactosyl-N-Acetylglucosaminide 3-Alpha-L-Fucosyltransferase, EC 2.4.1.152
   Guanosine-5'-Diphosphate-L-Fucose + Type IIH glycolipid ((Gal)2 (Glc)1 (GlcNAc)1 (LFuc)1 (Cer)1) → GDP + Ley glycolipid ((Gal)2 (Glc)1 (GlcNAc)1 (LFuc)2 (Cer)1)  (cytosol)
   Genes: (FUT9) or (FUT4) or (FUT7)
   KEGG R06095

53. HMR_0883, EC 2.4.1.69
   Guanosine-5'-Diphosphate-L-Fucose + Paragloboside → GDP + Type IIH glycolipid ((Gal)2 (Glc)1 (GlcNAc)1 (LFuc)1 (Cer)1)  (cytosol)
   Genes: (FUT1) or (FUT2)
   KEGG R06024

54. HMR_0881, EC 2.4.1.37
   Uridine-5'-Diphosphate-D-Galactose + Type IIH glycolipid ((Gal)2 (Glc)1 (GlcNAc)1 (LFuc)1 (Cer)1) → Uridine Diphosphate + Type II B Antigen  (cytosol)
   Genes: ABO
   KEGG R06029

55. Glycoprotein-Fucosylgalactoside Alpha-N-Acetylgalactosaminyltransferase, EC 2.4.1.40
   Uridine-5'-Diphosphate-N-Acetyl-D-Galactosamine + Type IIH glycolipid ((Gal)2 (Glc)1 (GlcNAc)1 (LFuc)1 (Cer)1) → Uridine Diphosphate + Type-II-A-Antigen  (cytosol)
   Genes: ABO
   KEGG R06187

56. HMR_0885, EC 2.4.1.-
   Uridine-5'-Diphosphate-D-Galactose + Type-II-A-Antigen → Uridine Diphosphate + (Gal)3 (GalNac)1 (Glc)1 (GlcNac)1 (LFuc)1 (Cer)1  (cytosol)
   KEGG R06198

57. HMR_0886, EC 2.4.1.69
   Guanosine-5'-Diphosphate-L-Fucose + (Gal)3 (GalNac)1 (Glc)1 (GlcNac)1 (LFuc)1 (Cer)1 → GDP + Type Iiih Glycolipid  (cytosol)
   Genes: (FUT1) or (FUT2)
   KEGG R06031

58. Glycoprotein-Fucosylgalactoside Alpha-N-Acetylgalactosaminyltransferase, EC 2.4.1.40
   Uridine-5'-Diphosphate-N-Acetyl-D-Galactosamine + Type Iiih Glycolipid → H+ + Uridine Diphosphate + Type Iiia Glycolipid  (cytosol)
   Genes: ABO
   KEGG R06197

59. 4-Galactosyl-N-Acetylglucosaminide 3-Alpha-L-Fucosyltransferase, EC 2.4.1.152, 2.4.1.65
   Guanosine-5'-Diphosphate-L-Fucose + Paragloboside → GDP + Lacto-N-fucopentaosyl III ceramide ((Gal)2 (Glc)1 (GlcNAc)1 (LFuc)1 (Cer)1)  (cytosol)
   Genes: (FUT9) or (FUT3) or (FUT4) or (FUT5) or (FUT6)
   KEGG R06025

60. 4-Galactosyl-N-Acetylglucosaminide 3-Alpha-L-Fucosyltransferase, EC 2.4.1.152, 2.4.1.65
   Guanosine-5'-Diphosphate-L-Fucose + Nlc8Cer → GDP + (Gal)4 (Glc)1 (GlcNac)3 (LFuc)1 (Cer)1  (cytosol)
   Genes: (FUT9) or (FUT3) or (FUT4) or (FUT5) or (FUT6)
   KEGG R06039

61. 4-Galactosyl-N-Acetylglucosaminide 3-Alpha-L-Fucosyltransferase, EC 2.4.1.152, 2.4.1.65
   Guanosine-5'-Diphosphate-L-Fucose + (Gal)4 (Glc)1 (GlcNac)3 (LFuc)1 (Cer)1 → GDP + (Gal)4 (Glc)1 (GlcNAc)3 (LFuc)2 (Cer)1  (cytosol)
   Genes: (FUT9) or (FUT3) or (FUT4) or (FUT5) or (FUT6)
   KEGG R06222

62. 4-Galactosyl-N-Acetylglucosaminide 3-Alpha-L-Fucosyltransferase, EC 2.4.1.152, 2.4.1.65
   Guanosine-5'-Diphosphate-L-Fucose + (Gal)4 (Glc)1 (GlcNAc)3 (LFuc)2 (Cer)1 → GDP + (Gal)4 (Glc)1 (GlcNac)3 (LFuc)3 (Cer)1  (cytosol)
   Genes: (FUT9) or (FUT3) or (FUT4) or (FUT5) or (FUT6)
   KEGG R06224

63. 4-Galactosyl-N-Acetylglucosaminide 3-Alpha-L-Fucosyltransferase, EC 2.4.1.152, 2.4.1.65
   Guanosine-5'-Diphosphate-L-Fucose + Nlc6Cer → H+ + GDP + V3Fuc-Nlc6Cer  (cytosol)
   Genes: (FUT9) or (FUT3) or (FUT4) or (FUT5) or (FUT6)
   KEGG R06038

64. 4-Galactosyl-N-Acetylglucosaminide 3-Alpha-L-Fucosyltransferase, EC 2.4.1.152, 2.4.1.65
   Guanosine-5'-Diphosphate-L-Fucose + V3Fuc-Nlc6Cer → GDP + V3Fuc,III3Fuc-nLc6Cer ((Gal)3 (Glc)1 (GlcNAc)2 (LFuc)2 (Cer)1)  (cytosol)
   Genes: (FUT9) or (FUT3) or (FUT4) or (FUT5) or (FUT6)
   KEGG R06221

65. HMR_0898, EC 2.4.1.69
   Guanosine-5'-Diphosphate-L-Fucose + Nlc6Cer → H+ + GDP + Vi2Fuc-Nlc6  (cytosol)
   Genes: (FUT1) or (FUT2)
   KEGG R06035

66. 4-Galactosyl-N-Acetylglucosaminide 3-Alpha-L-Fucosyltransferase, EC 2.4.1.152, 2.4.1.65
   Guanosine-5'-Diphosphate-L-Fucose + Vi2Fuc-Nlc6 → GDP + (Gal)3 (Glc)1 (GlcNac)2 (LFuc)2 (Cer)1  (cytosol)
   Genes: (FUT9) or (FUT3) or (FUT4) or (FUT5) or (FUT6)
   KEGG R06076

67. 4-Galactosyl-N-Acetylglucosaminide 3-Alpha-L-Fucosyltransferase, EC 2.4.1.152, 2.4.1.65
   Guanosine-5'-Diphosphate-L-Fucose + (Gal)3 (Glc)1 (GlcNac)2 (LFuc)2 (Cer)1 → GDP + (Gal)3 (Glc)1 (GlcNac)2 (LFuc)3 (Cer)1  (cytosol)
   Genes: (FUT9) or (FUT3) or (FUT4) or (FUT5) or (FUT6)
   KEGG R06227

68. Fucosylgalactoside 3-Alpha-Galactosyltransferase, EC 2.4.1.37
   Uridine-5'-Diphosphate-D-Galactose + Vi2Fuc-Nlc6 → H+ + Uridine Diphosphate + (Gal)4 (Glc)1 (GlcNac)2 (LFuc)1 (Cer)1  (cytosol)
   Genes: ABO
   KEGG R06190

69. Glycoprotein-Fucosylgalactoside Alpha-N-Acetylgalactosaminyltransferase, EC 2.4.1.40
   Uridine-5'-Diphosphate-N-Acetyl-D-Galactosamine + Vi2Fuc-Nlc6 → Uridine Diphosphate + (Gal)3 (GalNac)1 (Glc)1 (GlcNac)2 (LFuc)1 (Cer)1  (cytosol)
   Genes: ABO
   KEGG R06193

70. HMR_0903, EC 2.4.1.-
   Uridine-5'-Diphosphate-D-Galactose + (Gal)3 (GalNac)1 (Glc)1 (GlcNac)2 (LFuc)1 (Cer)1 → Uridine Diphosphate + (Gal)4 (GalNac)1 (Glc)1 (GlcNac)2 (LFuc)1 (Cer)1  (cytosol)
   KEGG R06192

71. HMR_0904, EC 2.4.1.69
   Guanosine-5'-Diphosphate-L-Fucose + (Gal)4 (GalNac)1 (Glc)1 (GlcNac)2 (LFuc)1 (Cer)1 → GDP + (Gal)4 (GalNac)1 (Glc)1 (GlcNac)2 (LFuc)2 (Cer)1  (cytosol)
   Genes: (FUT1) or (FUT2)
   KEGG R06041

72. Glycoprotein-Fucosylgalactoside Alpha-N-Acetylgalactosaminyltransferase, EC 2.4.1.40
   Uridine-5'-Diphosphate-N-Acetyl-D-Galactosamine + (Gal)4 (GalNac)1 (Glc)1 (GlcNac)2 (LFuc)2 (Cer)1 → Uridine Diphosphate + Type Iiiab  (cytosol)
   Genes: ABO
   KEGG R06191

73. Galactoside 2-Alpha-L-Fucosyltransferase, EC 2.4.1.69
   Guanosine-5'-Diphosphate-L-Fucose + Lactoisooctaosylceramide ((Gal)4 (Glc)1 (GlcNAc)3 (Cer)1) → GDP + Monofucosyllactoisooctaosylceramide  (cytosol)
   Genes: (FUT1) or (FUT2)
   KEGG R06085

74. Galactoside 2-Alpha-L-Fucosyltransferase, EC 2.4.1.69
   Guanosine-5'-Diphosphate-L-Fucose + Monofucosyllactoisooctaosylceramide → GDP + (Gal)4 (Glc)1 (GlcNAc)3 (LFuc)2 (Cer)1  (cytosol)
   Genes: (FUT1) or (FUT2)
   KEGG R06086

75. 4-Galactosyl-N-Acetylglucosaminide 3-Alpha-L-Fucosyltransferase, EC 2.4.1.152, 2.4.1.65
   Guanosine-5'-Diphosphate-L-Fucose + Nlc6Cer → H+ + GDP + Iii3Fuc-Nlc6Cer  (cytosol)
   Genes: (FUT9) or (FUT3) or (FUT4) or (FUT5) or (FUT6)
   KEGG R06230

76. N-Acetyllactosaminide 3-Alpha-Galactosyltransferase, EC 2.4.1.87
   Uridine-5'-Diphosphate-D-Galactose + D-Glucosylceramide → Uridine Diphosphate + (Gal)3 (Glc)1 (GlcNac)1 (Cer)1  (cytosol)
   KEGG R06169

77. HMR 0875, EC 2.4.1.-
   Uridine-5'-Diphosphate-D-Galactose + Lactotriaosylceramide → H+ + Uridine Diphosphate + Paragloboside  (cytosol)
   Genes: (B4GALT1) or (B4GALT4) or (B4GALT3) or (B4GALT2)
   KEGG R05977

78. Neolactotetraosylceramide Alpha-2, 3-Sialyltransferase, EC 2.4.99.10
   Cytidine-5'-Monophosphate-N-Acetyl-Beta-Neuraminate + Paragloboside → H+ + Cytidine 5'-Monophosphate + Alpha-N-Acetylneuraminyl-2,3-Beta-D-Galactosyl-1,4-N-Acetyl-Beta-D-Glucosaminyl-1,3-Beta-D-Galactosyl-1,4-D-Glucosylceramide  (cytosol)
   Genes: ST3GAL6
   KEGG R06026

79. Alpha-N-Acetylneuraminate Alpha-2, 8-Sialyltransferase, EC 2.4.99.8
   Cytidine-5'-Monophosphate-N-Acetyl-Beta-Neuraminate + Alpha-N-Acetylneuraminyl-2,3-Beta-D-Galactosyl-1,4-N-Acetyl-Beta-D-Glucosaminyl-1,3-Beta-D-Galactosyl-1,4-D-Glucosylceramide → H+ + 3',8'-LD1 + Cytidine 5'-Monophosphate  (cytosol)
   Genes: ST8SIA1
   KEGG R06032

80. N-Acetyllactosaminide 3-Alpha-Galactosyltransferase, EC 2.4.1.87
   Uridine-5'-Diphosphate-D-Galactose + Paragloboside → Uridine Diphosphate + NLc5Cer ((Gal)3 (Glc)1 (GlcNAc)1 (Cer)1)  (cytosol)
   KEGG R05978

81. N-Acetyllactosaminide Beta-1, 3-N-Acetylglucosaminyltransferase, EC 2.4.1.149
   Uridine-5'-Diphosphate-N-Acetyl-Alpha-D-Glucosamine + Paragloboside → H+ + Uridine Diphosphate + N-Acetyl-D-Glucosaminyl-1,3-Beta-D-Galactosyl-1,4-N-Acetyl-Beta-D-Glucosaminyl-1,3-Beta-D-Galactosyl-1,4-Beta-D-Glucosylceramide  (cytosol)
   Genes: (B3GNT3) or (B3GNT2) or (B4GAT1) or (B3GNT4)
   KEGG R05975

82. HMR 0890, EC 2.4.1.-
   Uridine-5'-Diphosphate-D-Galactose + N-Acetyl-D-Glucosaminyl-1,3-Beta-D-Galactosyl-1,4-N-Acetyl-Beta-D-Glucosaminyl-1,3-Beta-D-Galactosyl-1,4-Beta-D-Glucosylceramide → H+ + Uridine Diphosphate + Nlc6Cer  (cytosol)
   Genes: (B4GALT1) or (B4GALT4) or (B4GALT3) or (B4GALT2)
   KEGG R06033

83. N-Acetyllactosaminide Beta-1, 3-N-Acetylglucosaminyltransferase, EC 2.4.1.149
   Uridine-5'-Diphosphate-N-Acetyl-Alpha-D-Glucosamine + Nlc6Cer → H+ + Uridine Diphosphate + Nlc7Cer  (cytosol)
   Genes: (B3GNT3) or (B3GNT2) or (B4GAT1) or (B3GNT4)
   KEGG R05974

84. HMR_0892, EC 2.4.1.-
   Uridine-5'-Diphosphate-D-Galactose + Nlc7Cer → H+ + Uridine Diphosphate + Nlc8Cer  (cytosol)
   KEGG R06097

85. HMR 0906, EC 2.4.1.150
   Uridine-5'-Diphosphate-N-Acetyl-Alpha-D-Glucosamine + Nlc6Cer → H+ + Uridine Diphosphate + (Gal)3 (Glc)1 (Glcnac)3 (Cer)1  (cytosol)
   Genes: GCNT2
   KEGG R06189

86. HMR 0907, EC 2.4.1.-
   Uridine-5'-Diphosphate-D-Galactose + (Gal)3 (Glc)1 (Glcnac)3 (Cer)1 → Uridine Diphosphate + Lactoisooctaosylceramide ((Gal)4 (Glc)1 (GlcNAc)3 (Cer)1)  (cytosol)
   KEGG R06021

87. HMR 0910, EC 2.4.99.10
   Cytidine-5'-Monophosphate-N-Acetyl-Beta-Neuraminate + Nlc6Cer → H+ + Vi3Neuac-Nlc6Cer + Cytidine 5'-Monophosphate  (cytosol)
   Genes: ST3GAL6
   KEGG R06037

88. (N-Acetylneuraminyl)-Galactosylglucosylceramide N-Acetylgalactosaminyltransferase, EC 2.4.1.92
   Uridine-5'-Diphosphate-N-Acetyl-D-Galactosamine + Alpha-N-Acetylneuraminosyl-(2->3)-Beta-D-Galactosyl-(1->4)-Beta-D-Glucosylceramide → H+ + Uridine Diphosphate + N-Acetyl-Beta-D-Galactosaminyl-(1->4)-[Alpha-N-Acetylneuraminosyl-(2->3)]-Beta-D-Galactosyl-Beta-D-Glucosyl-(1<->1)-Ceramide Anion  (cytosol)
   Genes: B4GALNT1
   KEGG R05939

89. Beta-N-Acetylhexosaminidase, EC 3.2.1.52
   H2O + N-Acetyl-Beta-D-Galactosaminyl-(1->4)-[Alpha-N-Acetylneuraminosyl-(2->3)]-Beta-D-Galactosyl-Beta-D-Glucosyl-(1<->1)-Ceramide Anion → N-Acetyl-D-Galactosamine + Alpha-N-Acetylneuraminosyl-(2->3)-Beta-D-Galactosyl-(1->4)-Beta-D-Glucosylceramide  (cytosol)
   Genes: (HEXD) or (HEXA) or (HEXB)
   KEGG R06004

90. Alpha-N-Acetylneuraminate Alpha-2, 8-Sialyltransferase, EC 2.4.99.8
   Cytidine-5'-Monophosphate-N-Acetyl-Beta-Neuraminate + Alpha-N-Acetylneuraminosyl-(2->3)-Beta-D-Galactosyl-(1->4)-Beta-D-Glucosylceramide → H+ + Cytidine 5'-Monophosphate + Gd3  (cytosol)
   Genes: ST8SIA1
   KEGG R05940

91. (N-Acetylneuraminyl)-Galactosylglucosylceramide N-Acetylgalactosaminyltransferase, EC 2.4.1.92
   Gd3 + Uridine-5'-Diphosphate-N-Acetyl-D-Galactosamine → H+ + Uridine Diphosphate + GalNac-Beta1->4(Neuac-Alpha2->8Neuac2->3)Gal-Beta1->4Glc-Beta1->1'Cer  (cytosol)
   Genes: B4GALNT1
   KEGG R05946

92. Ganglioside Galactosyltransferase, EC 2.4.1.62
   Uridine-5'-Diphosphate-D-Galactose + GalNac-Beta1->4(Neuac-Alpha2->8Neuac2->3)Gal-Beta1->4Glc-Beta1->1'Cer → H+ + Uridine Diphosphate + Gd1B  (cytosol)
   Genes: B3GALT4
   KEGG R05948

93. Beta-Galactoside Alpha-2, 3-Sialyltransferase, EC 2.4.99.4
   Cytidine-5'-Monophosphate-N-Acetyl-Beta-Neuraminate + Gd1B → H+ + Cytidine 5'-Monophosphate + Gt1B  (cytosol)
   Genes: (ST3GAL1) or (ST3GAL2) or (ST3GAL4)
   KEGG R05949

94. Alpha-N-Acetylneuraminate Alpha-2, 8-Sialyltransferase, EC 2.4.99.8
   Cytidine-5'-Monophosphate-N-Acetyl-Beta-Neuraminate + Gd3 → H+ + Cytidine 5'-Monophosphate + Gt3  (cytosol)
   Genes: (ST8SIA5) or (ST8SIA1)
   KEGG R05947

95. (N-Acetylneuraminyl)-Galactosylglucosylceramide N-Acetylgalactosaminyltransferase, EC 2.4.1.92
   Gt3 + Uridine-5'-Diphosphate-N-Acetyl-D-Galactosamine → H+ + Uridine Diphosphate + Gt2  (cytosol)
   Genes: B4GALNT1
   KEGG R05952

96. Ganglioside Galactosyltransferase, EC 2.4.1.62
   Uridine-5'-Diphosphate-D-Galactose + Gt2 → H+ + Uridine Diphosphate + Gt1C  (cytosol)
   Genes: B3GALT4
   KEGG R05953

97. HMR_0858, EC 2.4.1.87
   Cytidine-5'-Monophosphate-N-Acetyl-Beta-Neuraminate + Gt1C → H+ + Cytidine 5'-Monophosphate + Gq1C  (cytosol)
   KEGG R05954

98. Ganglioside Galactosyltransferase, EC 2.4.1.62
   Uridine-5'-Diphosphate-D-Galactose + N-Acetyl-Beta-D-Galactosaminyl-(1->4)-[Alpha-N-Acetylneuraminosyl-(2->3)]-Beta-D-Galactosyl-Beta-D-Glucosyl-(1<->1)-Ceramide Anion → H+ + Uridine Diphosphate + Ganglioside Gm1  (cytosol)
   Genes: B3GALT4
   KEGG R05941

99. Beta-Galactosidase, EC 3.2.1.23
   H2O + Ganglioside Gm1 → D-Galactose + N-Acetyl-Beta-D-Galactosaminyl-(1->4)-[Alpha-N-Acetylneuraminosyl-(2->3)]-Beta-D-Galactosyl-Beta-D-Glucosyl-(1<->1)-Ceramide Anion  (cytosol)
   Genes: (GLB1) or (LCT) or (GLB1L)
   KEGG R06010

100. Alpha-N-Acetylneuraminate Alpha-2, 8-Sialyltransferase, EC 2.4.99.8
   Cytidine-5'-Monophosphate-N-Acetyl-Beta-Neuraminate + N-Acetyl-Beta-D-Galactosaminyl-(1->4)-[Alpha-N-Acetylneuraminosyl-(2->3)]-Beta-D-Galactosyl-Beta-D-Glucosyl-(1<->1)-Ceramide Anion → H+ + Cytidine 5'-Monophosphate + GalNac-Beta1->4(Neuac-Alpha2->8Neuac2->3)Gal-Beta1->4Glc-Beta1->1'Cer  (cytosol)
   Genes: ST8SIA1
   KEGG R06009

101. Beta-Galactoside Alpha-2, 3-Sialyltransferase, EC 2.4.99.4
   Cytidine-5'-Monophosphate-N-Acetyl-Beta-Neuraminate + Ganglioside Gm1 → H+ + Cytidine 5'-Monophosphate + N-Acetylneuraminosyl-D-Galactosyl-N-Acetyl-D-Galactosaminyl-(N-Acetylneuraminosyl)-D-Galactosyl-D-Glucosylceramide Dianion  (cytosol)
   Genes: (ST3GAL1) or (ST3GAL2) or (ST3GAL4)
   KEGG R05942

102. Alpha-N-Acetylneuraminate Alpha-2, 8-Sialyltransferase, EC 2.4.99.8
   Cytidine-5'-Monophosphate-N-Acetyl-Beta-Neuraminate + Ganglioside Gm1 → H+ + Cytidine 5'-Monophosphate + Gd1B  (cytosol)
   Genes: ST8SIA1
   KEGG R06005

103. Lactosylceramide Alpha-2, 3-Sialyltransferase, EC 2.4.99.9
   Cytidine-5'-Monophosphate-N-Acetyl-Beta-Neuraminate + Gibberellin A2 → H+ + Cytidine 5'-Monophosphate + N-Acetyl-Beta-D-Galactosaminyl-(1->4)-[Alpha-N-Acetylneuraminosyl-(2->3)]-Beta-D-Galactosyl-Beta-D-Glucosyl-(1<->1)-Ceramide Anion  (cytosol)
   Genes: (ST6GALNAC2) or (ST3GAL5)
   KEGG R06007

104. Lactosylceramide Alpha-2, 3-Sialyltransferase, EC 2.4.99.9
   Cytidine-5'-Monophosphate-N-Acetyl-Beta-Neuraminate + Gibberellin A1 → H+ + Cytidine 5'-Monophosphate + Ganglioside Gm1  (cytosol)
   Genes: ST3GAL5
   KEGG R06003

105. Globotriaosylceramide 3-Beta-N-Acetylgalactosaminyltransferase, EC 2.4.1.79
   Trihexosyl Ceramide + Uridine-5'-Diphosphate-N-Acetyl-D-Galactosamine → H+ + Uridine Diphosphate + Globoside  (cytosol)
   Genes: B3GALNT1
   KEGG R05962

106. Beta-N-Acetylhexosaminidase, EC 3.2.1.52
   H2O + Globoside → Trihexosyl Ceramide + N-Acetyl-D-Galactosamine  (cytosol)
   Genes: (HEXD) or (HEXA) or (HEXB)
   KEGG R05963

107. HMR 0809, EC 2.4.1.-
   Uridine-5'-Diphosphate-D-Galactose + Globoside → H+ + Uridine Diphosphate + Galactosylgloboside  (cytosol)
   KEGG R05964

108. Beta-Galactoside Alpha-2, 3-Sialyltransferase, EC 2.4.99.4
   Cytidine-5'-Monophosphate-N-Acetyl-Beta-Neuraminate + Galactosylgloboside → Cytidine 5'-Monophosphate + Monosialylgalactosylgloboside  (cytosol)
   Genes: (ST3GAL1) or (ST3GAL2) or (ST3GAL4)
   KEGG R05967

109. Alpha-N-Acetylneuraminate Alpha-2, 8-Sialyltransferase, EC 2.4.99.8
   Uridine-5'-Diphosphate-N-Acetyl-D-Galactosamine + Monosialylgalactosylgloboside → Uridine Diphosphate + V3(Neuac)2-Gb5Cer ((Gal)3 (GalNAc)1 (Glc)1 (Neu5Ac)2 (Cer)1)  (cytosol)
   Genes: ST8SIA1

110. Globoside Alpha-N-Acetylgalactosaminyltransferase, EC 2.4.1.88
   Globoside + Uridine-5'-Diphosphate-N-Acetyl-D-Galactosamine → H+ + Uridine Diphosphate + N-Acetyl-D-galactosaminyl-N-Acetyl-D-galactosaminyl-1,3-D-galactosyl-1,4-D-galactosyl-1,4-D-glucosylceramide  (cytosol)
   Genes: GBGT1
   KEGG R05965

111. Alpha-N-Acetylgalactosaminidase, EC 3.2.1.49
   H2O + N-Acetyl-D-galactosaminyl-N-Acetyl-D-galactosaminyl-1,3-D-galactosyl-1,4-D-galactosyl-1,4-D-glucosylceramide → N-Acetyl-D-Galactosamine + Globoside  (cytosol)
   Genes: NAGA
   KEGG R05966

112. Globotriaosylceramide 3-Beta-N-Acetylgalactosaminyltransferase, EC 2.4.1.79
   Uridine-5'-Diphosphate-N-Acetyl-D-Galactosamine + Trihexosyl Ceramide → H+ + Globoside + Uridine Diphosphate  (lysosome)
   Genes: B3GALNT1
   KEGG R05962

113. Beta-N-Acetylhexosaminidase, EC 3.2.1.52
   H2O + Globoside → N-Acetyl-D-Galactosamine + Trihexosyl Ceramide  (lysosome)
   Genes: (HEXD) or (HEXA) or (HEXB)

114. HMR 0835, EC 2.4.1.92
   N-Acetyl-Beta-D-Galactosaminyl-(1->4)-[Alpha-N-Acetylneuraminosyl-(2->3)]-Beta-D-Galactosyl-Beta-D-Glucosyl-(1<->1)-Ceramide Anion + Gm2A → Gm2A:Gm2-Ganglioside  (lysosome)
   Genes: GM2A

115. Beta-N-Acetylhexosaminidase, EC 3.2.1.52
   H2O + Gm2A:Gm2-Ganglioside → N-Acetyl-D-Galactosamine + Alpha-N-Acetylneuraminosyl-(2->3)-Beta-D-Galactosyl-(1->4)-Beta-D-Glucosylceramide + Gm2A  (lysosome)
   Genes: (HEXD) or (HEXA) or (HEXB)